blankName (saracardoso/Metabolic_Models): Transport reactions (part 21 of 21)
Organism: Homo sapiens
4034 reactions and 586 genes.

3919. Transport of Sphingomyelin (D18:1/18:1), Active, EC 3.6.3.44
   ATP [cytosol] + H2O [cytosol] + Sm (D18:1/18:1), Sphingomyelin [cytosol] → ADP [cytosol] + H+ [cytosol] + Pi [cytosol] + Sm (D18:1/18:1), Sphingomyelin [extracellular]
   Genes: ABCB1 or ABCC1 Closed in the default model.

3920. Transport of Sphingomyelin (D18:1/20:0)
   Sm (D18:1/20:0), Sphingomyelin [cytosol] → Sm (D18:1/20:0), Sphingomyelin [extracellular] Closed in the default model.

3921. Transport of Sphingomyelin (D18:1/20:0), Vescicular
   Sm (D18:1/20:0), Sphingomyelin [extracellular] → Sm (D18:1/20:0), Sphingomyelin [cytosol]
   Evidence: PMID 11581500, 10856719 Closed in the default model.

3922. Transport of Sphingomyelin (D18:1/20:0), Active, EC 3.6.3.44
   ATP [cytosol] + H2O [cytosol] + Sm (D18:1/20:0), Sphingomyelin [cytosol] → ADP [cytosol] + H+ [cytosol] + Pi [cytosol] + Sm (D18:1/20:0), Sphingomyelin [extracellular]
   Genes: ABCB1 or ABCC1 Closed in the default model.

3923. Transport of Sphingomyelin (D18:1/20:1)
   Sm (D18:1/20:1), Sphingomyelin [cytosol] → Sm (D18:1/20:1), Sphingomyelin [extracellular] Closed in the default model.

3924. Transport of Sphingomyelin (D18:1/20:1), Vescicular
   Sm (D18:1/20:1), Sphingomyelin [extracellular] → Sm (D18:1/20:1), Sphingomyelin [cytosol]
   Evidence: PMID 11581500, 10856719 Closed in the default model.

3925. Transport of Sphingomyelin (D18:1/20:1), Active, EC 3.6.3.44
   ATP [cytosol] + H2O [cytosol] + Sm (D18:1/20:1), Sphingomyelin [cytosol] → ADP [cytosol] + H+ [cytosol] + Pi [cytosol] + Sm (D18:1/20:1), Sphingomyelin [extracellular]
   Genes: ABCB1 or ABCC1 Closed in the default model.

3926. Transport of Sphingomyelin (D18:1/21:0)
   Sm (D18:1/21:0), Sphingomyelin [cytosol] → Sm (D18:1/21:0), Sphingomyelin [extracellular] Closed in the default model.

3927. Transport of Sphingomyelin (D18:1/21:0), Vescicular
   Sm (D18:1/21:0), Sphingomyelin [extracellular] → Sm (D18:1/21:0), Sphingomyelin [cytosol]
   Evidence: PMID 11581500, 10856719 Closed in the default model.

3928. Transport of Sphingomyelin (D18:1/21:0), Active, EC 3.6.3.44
   ATP [cytosol] + H2O [cytosol] + Sm (D18:1/21:0), Sphingomyelin [cytosol] → ADP [cytosol] + H+ [cytosol] + Pi [cytosol] + Sm (D18:1/21:0), Sphingomyelin [extracellular]
   Genes: ABCB1 or ABCC1 Closed in the default model.

3929. Transport of Sphingomyelin (D18:1/22:0)
   Sm (D18:1/22:0), Sphingomyelin [cytosol] → Sm (D18:1/22:0), Sphingomyelin [extracellular] Closed in the default model.

3930. Transport of Sphingomyelin (D18:1/22:0), Vescicular Transport
   Sm (D18:1/22:0), Sphingomyelin [extracellular] → Sm (D18:1/22:0), Sphingomyelin [cytosol]
   Evidence: PMID 11581500, 10856719 Closed in the default model.

3931. Transport of Sphingomyelin (D18:1/22:0), Active Transport, EC 3.6.3.44
   ATP [cytosol] + H2O [cytosol] + Sm (D18:1/22:0), Sphingomyelin [cytosol] → ADP [cytosol] + H+ [cytosol] + Pi [cytosol] + Sm (D18:1/22:0), Sphingomyelin [extracellular]
   Genes: ABCB1 or ABCC1 Closed in the default model.

3932. Transport of Sphingomyelin (D18:1/22:1), EC 2.3.1.13
   Sm (D18:1/22:1), Sphingomyelin [cytosol] → Sm (D18:1/22:1), Sphingomyelin [extracellular] Closed in the default model.

3933. Transport of Sphingomyelin (D18:1/22:1), Vescicular
   Sm (D18:1/22:1), Sphingomyelin [extracellular] → Sm (D18:1/22:1), Sphingomyelin [cytosol]
   Evidence: PMID 11581500, 10856719 Closed in the default model.

3934. Transport of Sphingomyelin (D18:1/22:1), Active, EC 3.6.3.44
   ATP [cytosol] + H2O [cytosol] + Sm (D18:1/22:1), Sphingomyelin [cytosol] → ADP [cytosol] + H+ [cytosol] + Pi [cytosol] + Sm (D18:1/22:1), Sphingomyelin [extracellular]
   Genes: ABCB1 or ABCC1 Closed in the default model.

3935. Transport of Sphingomyelin (D18:1/23:0)
   Sm (D18:1/23:0), Sphingomyelin [cytosol] → Sm (D18:1/23:0), Sphingomyelin [extracellular] Closed in the default model.

3936. Transport of Sphingomyelin (D18:1/23:0), Vescicular
   Sm (D18:1/23:0), Sphingomyelin [extracellular] → Sm (D18:1/23:0), Sphingomyelin [cytosol]
   Evidence: PMID 11581500, 10856719 Closed in the default model.

3937. Transport of Sphingomyelin (D18:1/23:0), Active, EC 3.6.3.44
   ATP [cytosol] + H2O [cytosol] + Sm (D18:1/23:0), Sphingomyelin [cytosol] → ADP [cytosol] + H+ [cytosol] + Pi [cytosol] + Sm (D18:1/23:0), Sphingomyelin [extracellular]
   Genes: ABCB1 or ABCC1 Closed in the default model.

3938. Transport of Sphingomyelin (D18:0/24:0)
   Sm (D18:0/24:0), Sphingomyelin [cytosol] → Sm (D18:0/24:0), Sphingomyelin [extracellular] Closed in the default model.

3939. Transport of Sphingomyelin (D18:0/24:0), Vescicular Transport
   Sm (D18:0/24:0), Sphingomyelin [extracellular] → Sm (D18:0/24:0), Sphingomyelin [cytosol]
   Evidence: PMID 11581500, 10856719 Closed in the default model.

3940. Transport of Sphingomyelin (D18:0/24:0), Active Transport, EC 3.6.3.44
   ATP [cytosol] + H2O [cytosol] + Sm (D18:0/24:0), Sphingomyelin [cytosol] → ADP [cytosol] + H+ [cytosol] + Pi [cytosol] + Sm (D18:0/24:0), Sphingomyelin [extracellular]
   Genes: ABCB1 or ABCC1 Closed in the default model.

3941. Transport of Sphingomyelin (D18:0/25:0)
   Sm (D18:0/25:0), Sphingomyelin [cytosol] → Sm (D18:0/25:0), Sphingomyelin [extracellular] Closed in the default model.

3942. Transport of Sphingomyelin (D18:0/25:0), Vescicular Transport
   Sm (D18:0/25:0), Sphingomyelin [extracellular] → Sm (D18:0/25:0), Sphingomyelin [cytosol]
   Evidence: PMID 11581500, 10856719 Closed in the default model.

3943. Transport of Sphingomyelin (D18:0/25:0), Active Transport, EC 3.6.3.44
   ATP [cytosol] + H2O [cytosol] + Sm (D18:0/25:0), Sphingomyelin [cytosol] → ADP [cytosol] + H+ [cytosol] + Pi [cytosol] + Sm (D18:0/25:0), Sphingomyelin [extracellular]
   Genes: ABCB1 or ABCC1 Closed in the default model.

3944. Transport of 2-Hydroxy-Isocaproate, Extracellular, Uptake, EC 3.6.3.44
   2-Hydroxy-Isocaproate [extracellular] → 2-Hydroxy-Isocaproate [cytosol] Closed in the default model.

3945. Transport of 2-Hydroxy-Isocaproate, Extracellular, Secretion
   2-Hydroxy-Isocaproate [cytosol] → 2-Hydroxy-Isocaproate [extracellular] Closed in the default model.

3946. Facilitated Diffusion via Aquaporin into Extracellular Space, EC 3.6.3.44
   methylamine [cytosol] ⇌ methylamine [extracellular]
   Genes: AQP8
   Evidence: PMID 15948717

3947. Transport via Proton Antiport (Ammonium Transporter Rh Type C Or Type B) into Extracellular Space
   H+ [cytosol] + methylamine [extracellular] → H+ [extracellular] + methylamine [cytosol]
   Genes: RHBG or RHCG Closed in the default model.

3948. Uptake via Octn2 Transporter into Extracellular Space
   Na+ [extracellular] + hexadecenoylcarnitine(9) [extracellular] → hexadecenoylcarnitine(9) [cytosol] + Na+ [cytosol]
   Genes: SLC1A5 or SLC22A5
   Evidence: PMID 9685390, 11306651 Closed in the default model.

3949. Passive Diffusion into Extracellular Space
   hexadecenoylcarnitine(9) [cytosol] ⇌ hexadecenoylcarnitine(9) [extracellular]
   Evidence: PMID 26037250

3950. Transport As Vitamin D
   calcitriol [extracellular] → calcitriol [cytosol]
   Genes: NPC1L1 or SCARB1 or CD36

3951. Assumed Passive Diffusion into Extracellular Space
   calcitriol [cytosol] → calcitriol [extracellular] Closed in the default model.

3952. Transport of Apo B, Extracellular
   apoB100 [cytosol] → apoB100 [extracellular] Closed in the default model.

3953. Transport of Apo B, Extracellular
   apoB100 [extracellular] → apoB100 [cytosol] Closed in the default model.

3954. Transport of Apo C1, Extracellular
   apoC1 [cytosol] → apoC1 [extracellular] Closed in the default model.

3955. Transport of Apo C1, Extracellular
   apoC1 [extracellular] → apoC1 [cytosol] Closed in the default model.

3956. Transport of Apo C2, Extracellular
   apoC2 [cytosol] → apoC2 [extracellular] Closed in the default model.

3957. Transport of Apo C2, Extracellular
   apoC2 [extracellular] → apoC2 [cytosol] Closed in the default model.

3958. Transport of Apo C3, Extracellular
   apoC3 [cytosol] → apoC3 [extracellular] Closed in the default model.

3959. Transport of Apo C3, Extracellular
   apoC3 [extracellular] → apoC3 [cytosol] Closed in the default model.

3960. Transport of Apo E, Extracellular
   apoE [cytosol] → apoE [extracellular] Closed in the default model.

3961. Transport of Apo E, Extracellular
   apoE [extracellular] → apoE [cytosol] Closed in the default model.

3962. 12-Dehydrocholic acid ABC bile acid transporter
   ATP [cytosol] + H2O [cytosol] + 12-Dehydrocholic acid; 12-Oxodeoxycholic acid; 12oxo-3alpha,7alpha-Dihydroxy-5beta-cholan-24-oic acid [cytosol] → ADP [cytosol] + H+ [cytosol] + Pi [cytosol] + 12-Dehydrocholic acid; 12-Oxodeoxycholic acid; 12oxo-3alpha,7alpha-Dihydroxy-5beta-cholan-24-oic acid [extracellular]
   Genes: ABCC2 or ABCB11 or ABCC3 or ABCC4
   Evidence: PMID 25210150, 26579438, 23506869 Closed in the default model.

3963. 12-Dehydrocholic acid transport via bicarbonate countertransport
   HCO3- [cytosol] + 12-Dehydrocholic acid; 12-Oxodeoxycholic acid; 12oxo-3alpha,7alpha-Dihydroxy-5beta-cholan-24-oic acid [extracellular] → HCO3- [extracellular] + 12-Dehydrocholic acid; 12-Oxodeoxycholic acid; 12oxo-3alpha,7alpha-Dihydroxy-5beta-cholan-24-oic acid [cytosol]
   Genes: SLCO1B3 or SLCO1B1 or SLC51A or SLC51B
   Evidence: PMID 25210150, 26579438 Closed in the default model.

3964. 12-Dehydrocholic acid transport via sodium cotransport
   2 Na+ [extracellular] + 12-Dehydrocholic acid; 12-Oxodeoxycholic acid; 12oxo-3alpha,7alpha-Dihydroxy-5beta-cholan-24-oic acid [extracellular] → 2 Na+ [cytosol] + 12-Dehydrocholic acid; 12-Oxodeoxycholic acid; 12oxo-3alpha,7alpha-Dihydroxy-5beta-cholan-24-oic acid [cytosol]
   Genes: SLC10A1 or SLC10A2
   Evidence: PMID 25210150, 26579438 Closed in the default model.

3965. 3-Dehydrochenodeoxycholic acid ABC bile acid transporter
   ATP [cytosol] + H2O [cytosol] + 3-Dehydrochenodeoxychollyc acid; 7oxo-3alpha-hydroxy-5beta-cholan-24-oic acid [cytosol] → ADP [cytosol] + H+ [cytosol] + Pi [cytosol] + 3-Dehydrochenodeoxychollyc acid; 7oxo-3alpha-hydroxy-5beta-cholan-24-oic acid [extracellular]
   Genes: ABCC2 or ABCB11 or ABCC3 or ABCC4
   Evidence: PMID 25210150, 26579438, 23506869 Closed in the default model.

3966. 3-Dehydrochenodeoxycholic acid transport via bicarbonate countertransport
   HCO3- [cytosol] + 3-Dehydrochenodeoxychollyc acid; 7oxo-3alpha-hydroxy-5beta-cholan-24-oic acid [extracellular] → HCO3- [extracellular] + 3-Dehydrochenodeoxychollyc acid; 7oxo-3alpha-hydroxy-5beta-cholan-24-oic acid [cytosol]
   Genes: SLCO1B3 or SLCO1B1 or SLC51A or SLC51B
   Evidence: PMID 25210150, 26579438 Closed in the default model.

3967. 3-Dehydrochenodeoxycholic acid transport via sodium cotransport
   2 Na+ [extracellular] + 3-Dehydrochenodeoxychollyc acid; 7oxo-3alpha-hydroxy-5beta-cholan-24-oic acid [extracellular] → 2 Na+ [cytosol] + 3-Dehydrochenodeoxychollyc acid; 7oxo-3alpha-hydroxy-5beta-cholan-24-oic acid [cytosol]
   Genes: SLC10A1 or SLC10A2
   Evidence: PMID 25210150, 26579438 Closed in the default model.

3968. 3-Dehydrocholic acid  ABC bile acid transporter
   ATP [cytosol] + H2O [cytosol] + 3-Dehydrocholic acid; 3oxo-7alpha,12alpha-Dihydroxy-5beta-cholan-24-oic acid [cytosol] → ADP [cytosol] + H+ [cytosol] + Pi [cytosol] + 3-Dehydrocholic acid; 3oxo-7alpha,12alpha-Dihydroxy-5beta-cholan-24-oic acid [extracellular]
   Genes: ABCC2 or ABCB11 or ABCC3 or ABCC4
   Evidence: PMID 25210150, 26579438, 23506869 Closed in the default model.

3969. 3-Dehydrocholic acid  transport via bicarbonate countertransport
   HCO3- [cytosol] + 3-Dehydrocholic acid; 3oxo-7alpha,12alpha-Dihydroxy-5beta-cholan-24-oic acid [extracellular] → HCO3- [extracellular] + 3-Dehydrocholic acid; 3oxo-7alpha,12alpha-Dihydroxy-5beta-cholan-24-oic acid [cytosol]
   Genes: SLCO1B3 or SLCO1B1 or SLC51A or SLC51B
   Evidence: PMID 25210150, 26579438 Closed in the default model.

3970. 3-Dehydrocholic acid  transport via sodium cotransport
   2 Na+ [extracellular] + 3-Dehydrocholic acid; 3oxo-7alpha,12alpha-Dihydroxy-5beta-cholan-24-oic acid [extracellular] → 2 Na+ [cytosol] + 3-Dehydrocholic acid; 3oxo-7alpha,12alpha-Dihydroxy-5beta-cholan-24-oic acid [cytosol]
   Genes: SLC10A1 or SLC10A2
   Evidence: PMID 25210150, 26579438 Closed in the default model.

3971. 3-dehydro-deoxycholic acid ABC bile acid transporter
   ATP [cytosol] + H2O [cytosol] + 3-dehydro-Deoxycholate [cytosol] → ADP [cytosol] + H+ [cytosol] + Pi [cytosol] + 3-dehydro-Deoxycholate [extracellular]
   Genes: ABCC2 or ABCB11 or ABCC3
   Evidence: PMID 25210150, 26579438 Closed in the default model.

3972. 3-dehydro-deoxycholic acid transport via bicarbonate countertransport
   HCO3- [cytosol] + 3-dehydro-Deoxycholate [extracellular] → HCO3- [extracellular] + 3-dehydro-Deoxycholate [cytosol]
   Genes: SLCO1B3 or SLCO1B1 or SLC51A or SLC51B
   Evidence: PMID 25210150, 26579438 Closed in the default model.

3973. 3-dehydro-deoxycholic acid transport via sodium cotransport
   2 Na+ [extracellular] + 3-dehydro-Deoxycholate [extracellular] → 2 Na+ [cytosol] + 3-dehydro-Deoxycholate [cytosol]
   Genes: SLC10A1 or SLC10A2
   Evidence: PMID 25210150, 26579438 Closed in the default model.

3974. 3-dehydro-lithocholic acid ABC bile acid transporter
   ATP [cytosol] + H2O [cytosol] + 3-dehydro-Lithocholate [cytosol] → ADP [cytosol] + H+ [cytosol] + Pi [cytosol] + 3-dehydro-Lithocholate [extracellular]
   Genes: ABCC2 or ABCB11 or ABCC3
   Evidence: PMID 25210150, 26579438 Closed in the default model.

3975. 3-dehydro-lithocholic acid transport via bicarbonate countertransport
   HCO3- [cytosol] + 3-dehydro-Lithocholate [extracellular] → HCO3- [extracellular] + 3-dehydro-Lithocholate [cytosol]
   Genes: SLCO1B3 or SLCO1B1 or SLC51A or SLC51B
   Evidence: PMID 25210150, 26579438 Closed in the default model.

3976. 3-dehydro-lithocholic acid transport via sodium cotransport
   2 Na+ [extracellular] + 3-dehydro-Lithocholate [extracellular] → 2 Na+ [cytosol] + 3-dehydro-Lithocholate [cytosol]
   Genes: SLC10A1 or SLC10A2
   Evidence: PMID 25210150, 26579438 Closed in the default model.

3977. 7-Dehydrochenodeoxycholic acid ABC bile acid transporter
   ATP [cytosol] + H2O [cytosol] + 7-Dehydrochenodeoxycholic acid; 7oxo-3alpha-hydroxy-5beta-cholan-24-oic acid [cytosol] → ADP [cytosol] + H+ [cytosol] + Pi [cytosol] + 7-Dehydrochenodeoxycholic acid; 7oxo-3alpha-hydroxy-5beta-cholan-24-oic acid [extracellular]
   Genes: ABCC2 or ABCB11 or ABCC3 or ABCC4
   Evidence: PMID 25210150, 26579438, 23506869 Closed in the default model.

3978. 7-Dehydrochenodeoxycholic acid transport via bicarbonate countertransport
   HCO3- [cytosol] + 7-Dehydrochenodeoxycholic acid; 7oxo-3alpha-hydroxy-5beta-cholan-24-oic acid [extracellular] → HCO3- [extracellular] + 7-Dehydrochenodeoxycholic acid; 7oxo-3alpha-hydroxy-5beta-cholan-24-oic acid [cytosol]
   Genes: SLCO1B3 or SLCO1B1 or SLC51A or SLC51B
   Evidence: PMID 25210150, 26579438 Closed in the default model.

3979. 7-Dehydrochenodeoxycholic acid transport via sodium cotransport
   2 Na+ [extracellular] + 7-Dehydrochenodeoxycholic acid; 7oxo-3alpha-hydroxy-5beta-cholan-24-oic acid [extracellular] → 2 Na+ [cytosol] + 7-Dehydrochenodeoxycholic acid; 7oxo-3alpha-hydroxy-5beta-cholan-24-oic acid [cytosol]
   Genes: SLC10A1 or SLC10A2
   Evidence: PMID 25210150, 26579438 Closed in the default model.

3980. 7-Dehydrocholic acid ABC bile acid transporter
   ATP [cytosol] + H2O [cytosol] + 7-Dehydrocholic acid; 7-Oxodeoxycholic acid; 7oxo-3alpha,12alpha-Dihydroxy-5beta-cholan-24-oic acid [cytosol] → ADP [cytosol] + H+ [cytosol] + Pi [cytosol] + 7-Dehydrocholic acid; 7-Oxodeoxycholic acid; 7oxo-3alpha,12alpha-Dihydroxy-5beta-cholan-24-oic acid [extracellular]
   Genes: ABCC2 or ABCB11 or ABCC3 or ABCC4
   Evidence: PMID 25210150, 26579438, 23506869 Closed in the default model.

3981. 7-Dehydrocholic acid transport via bicarbonate countertransport
   HCO3- [cytosol] + 7-Dehydrocholic acid; 7-Oxodeoxycholic acid; 7oxo-3alpha,12alpha-Dihydroxy-5beta-cholan-24-oic acid [extracellular] → HCO3- [extracellular] + 7-Dehydrocholic acid; 7-Oxodeoxycholic acid; 7oxo-3alpha,12alpha-Dihydroxy-5beta-cholan-24-oic acid [cytosol]
   Genes: SLCO1B3 or SLCO1B1 or SLC51A or SLC51B
   Evidence: PMID 25210150, 26579438 Closed in the default model.

3982. 7-Dehydrocholic acid transport via sodium cotransport
   2 Na+ [extracellular] + 7-Dehydrocholic acid; 7-Oxodeoxycholic acid; 7oxo-3alpha,12alpha-Dihydroxy-5beta-cholan-24-oic acid [extracellular] → 2 Na+ [cytosol] + 7-Dehydrocholic acid; 7-Oxodeoxycholic acid; 7oxo-3alpha,12alpha-Dihydroxy-5beta-cholan-24-oic acid [cytosol]
   Genes: SLC10A1 or SLC10A2
   Evidence: PMID 25210150, 26579438 Closed in the default model.

3983. Cholic acid 3-sulfate ABC bile acid transporter
   ATP [cytosol] + H2O [cytosol] + Cholic acid 3-sulfate [cytosol] → ADP [cytosol] + H+ [cytosol] + Pi [cytosol] + Cholic acid 3-sulfate [extracellular]
   Genes: ABCC2 or ABCC3 or ABCG2 or ABCC4
   Evidence: PMID 19131563, 25210150 Closed in the default model.

3984. Cholic acid 3-sulfate transport via bicarbonate countertransport
   HCO3- [cytosol] + Cholic acid 3-sulfate [extracellular] → HCO3- [extracellular] + Cholic acid 3-sulfate [cytosol]
   Genes: SLCO1B3 or SLCO1B1
   Evidence: PMID 19131563 Closed in the default model.

3985. Coprostanol ABC bile acid transporter
   ATP [cytosol] + H2O [cytosol] + Coprostanol [cytosol] → ADP [cytosol] + H+ [cytosol] + Pi [cytosol] + Coprostanol [extracellular]
   Genes: ABCC2 or ABCB11 or ABCC3 or ABCC4
   Evidence: PMID 25210150, 26579438, 23506869 Closed in the default model.

3986. Coprostanol transport via bicarbonate countertransport
   HCO3- [cytosol] + Coprostanol [extracellular] → HCO3- [extracellular] + Coprostanol [cytosol]
   Genes: SLCO1B3 or SLCO1B1 or SLC51A or SLC51B
   Evidence: PMID 25210150, 26579438 Closed in the default model.

3987. Coprostanol transport via sodium cotransport
   2 Na+ [extracellular] + Coprostanol [extracellular] → 2 Na+ [cytosol] + Coprostanol [cytosol]
   Genes: SLC10A1 or SLC10A2
   Evidence: PMID 25210150, 26579438 Closed in the default model.

3988. Deoxycholic acid 3-sulfate ABC bile acid transporter
   ATP [cytosol] + H2O [cytosol] + Deoxycholic acid 3-sulfate [cytosol] → ADP [cytosol] + H+ [cytosol] + Pi [cytosol] + Deoxycholic acid 3-sulfate [extracellular]
   Genes: ABCC2 or ABCC3 or ABCG2 or ABCC4
   Evidence: PMID 19131563, 25210150 Closed in the default model.

3989. Deoxycholic acid 3-sulfate transport via bicarbonate countertransport
   HCO3- [cytosol] + Deoxycholic acid 3-sulfate [extracellular] → HCO3- [extracellular] + Deoxycholic acid 3-sulfate [cytosol]
   Genes: SLCO1B3 or SLCO1B1
   Evidence: PMID 19131563 Closed in the default model.

3990. Glycocholic acid 3-sulfate ABC bile acid transporter
   ATP [cytosol] + H2O [cytosol] + Glycocholic acid 3-sulfate [cytosol] → ADP [cytosol] + H+ [cytosol] + Pi [cytosol] + Glycocholic acid 3-sulfate [extracellular]
   Genes: ABCC2 or ABCC3 or ABCG2 or ABCC4
   Evidence: PMID 19131563, 25210150 Closed in the default model.

3991. Glycocholic acid 3-sulfate transport via bicarbonate countertransport
   HCO3- [cytosol] + Glycocholic acid 3-sulfate [extracellular] → HCO3- [extracellular] + Glycocholic acid 3-sulfate [cytosol]
   Genes: SLCO1B3 or SLCO1B1
   Evidence: PMID 19131563 Closed in the default model.

3992. Glycochenodeoxycholic acid 3-sulfate ABC bile acid transporter
   ATP [cytosol] + H2O [cytosol] + Glycochenodeoxycholic acid 3-sulfate [cytosol] → ADP [cytosol] + H+ [cytosol] + Pi [cytosol] + Glycochenodeoxycholic acid 3-sulfate [extracellular]
   Genes: ABCC2 or ABCC3 or ABCG2 or ABCC4
   Evidence: PMID 19131563, 25210150 Closed in the default model.

3993. Glycochenodeoxycholic acid 3-sulfate via bicarbonate countertransport
   HCO3- [cytosol] + Glycochenodeoxycholic acid 3-sulfate [extracellular] → HCO3- [extracellular] + Glycochenodeoxycholic acid 3-sulfate [cytosol]
   Genes: SLCO1B3 or SLCO1B1
   Evidence: PMID 19131563 Closed in the default model.

3994. Glycodeoxycholic acid 3-sulfate ABC bile acid transporter
   ATP [cytosol] + H2O [cytosol] + Glycodeoxycholic acid 3-sulfate [cytosol] → ADP [cytosol] + H+ [cytosol] + Pi [cytosol] + Glycodeoxycholic acid 3-sulfate [extracellular]
   Genes: ABCC2 or ABCC3 or ABCG2 or ABCC4
   Evidence: PMID 19131563, 25210150 Closed in the default model.

3995. Glycodeoxycholic acid 3-sulfate via bicarbonate countertransport
   HCO3- [cytosol] + Glycodeoxycholic acid 3-sulfate [extracellular] → HCO3- [extracellular] + Glycodeoxycholic acid 3-sulfate [cytosol]
   Genes: SLCO1B3 or SLCO1B1
   Evidence: PMID 19131563 Closed in the default model.

3996. Glycoursodeoxycholic acid 3-sulfate ABC bile acid transporter
   ATP [cytosol] + H2O [cytosol] + Glycoursodeoxycholic acid 3-sulfate [cytosol] → ADP [cytosol] + H+ [cytosol] + Pi [cytosol] + Glycoursodeoxycholic acid 3-sulfate [extracellular]
   Genes: ABCC2 or ABCC3 or ABCG2 or ABCC4
   Evidence: PMID 19131563, 25210150 Closed in the default model.

3997. Glycoursodeoxycholic acid 3-sulfate via bicarbonate countertransport
   HCO3- [cytosol] + Glycoursodeoxycholic acid 3-sulfate [extracellular] → HCO3- [extracellular] + Glycoursodeoxycholic acid 3-sulfate [cytosol]
   Genes: SLCO1B3 or SLCO1B1
   Evidence: PMID 19131563 Closed in the default model.

3998. hyocholic acid ABC bile acid transporter
   ATP [cytosol] + H2O [cytosol] + Hyocholic acid; gamma-Muricholate [cytosol] → ADP [cytosol] + H+ [cytosol] + Pi [cytosol] + Hyocholic acid; gamma-Muricholate [extracellular]
   Genes: ABCC2 or ABCB11 or ABCC3
   Evidence: PMID 25210150, 26579438 Closed in the default model.

3999. hyocholic acid transport via bicarbonate countertransport
   HCO3- [cytosol] + Hyocholic acid; gamma-Muricholate [extracellular] → HCO3- [extracellular] + Hyocholic acid; gamma-Muricholate [cytosol]
   Genes: SLCO1B3 or SLCO1B1 or SLC51A or SLC51B
   Evidence: PMID 25210150, 26579438 Closed in the default model.

4000. Bile salt transport (hyocholic acid)
   Hyocholic acid; gamma-Muricholate [cytosol] → Hyocholic acid; gamma-Muricholate [endoplasmic reticulum]
   Evidence: PMID 15975683 Closed in the default model.

4001. hyocholic acid transport via sodium cotransport
   2 Na+ [extracellular] + Hyocholic acid; gamma-Muricholate [extracellular] → 2 Na+ [cytosol] + Hyocholic acid; gamma-Muricholate [cytosol]
   Genes: SLC10A1 or SLC10A2
   Evidence: PMID 25210150, 26579438 Closed in the default model.

4002. Isochenodeoxycholic acid ABC bile acid transporter
   ATP [cytosol] + H2O [cytosol] + Isochenodeoxycholic acid; 3beta,7alpha-Dihydroxy-5beta-cholanic acid [cytosol] → ADP [cytosol] + H+ [cytosol] + Pi [cytosol] + Isochenodeoxycholic acid; 3beta,7alpha-Dihydroxy-5beta-cholanic acid [extracellular]
   Genes: ABCC2 or ABCB11 or ABCC3 or ABCC4
   Evidence: PMID 25210150, 26579438, 23506869 Closed in the default model.

4003. Isochenodeoxycholic acid transport via bicarbonate countertransport
   HCO3- [cytosol] + Isochenodeoxycholic acid; 3beta,7alpha-Dihydroxy-5beta-cholanic acid [extracellular] → HCO3- [extracellular] + Isochenodeoxycholic acid; 3beta,7alpha-Dihydroxy-5beta-cholanic acid [cytosol]
   Genes: SLCO1B3 or SLCO1B1 or SLC51A or SLC51B
   Evidence: PMID 25210150, 26579438 Closed in the default model.

4004. Isochenodeoxycholic acid transport via sodium cotransport
   2 Na+ [extracellular] + Isochenodeoxycholic acid; 3beta,7alpha-Dihydroxy-5beta-cholanic acid [extracellular] → 2 Na+ [cytosol] + Isochenodeoxycholic acid; 3beta,7alpha-Dihydroxy-5beta-cholanic acid [cytosol]
   Genes: SLC10A1 or SLC10A2
   Evidence: PMID 25210150, 26579438 Closed in the default model.

4005. Isocholic acid ABC bile acid transporter
   ATP [cytosol] + H2O [cytosol] + Isochenodeoxycholic acid; 3beta,7alpha,12alpha-Trihydroxy-5beta-cholanic acid [cytosol] → ADP [cytosol] + H+ [cytosol] + Pi [cytosol] + Isochenodeoxycholic acid; 3beta,7alpha,12alpha-Trihydroxy-5beta-cholanic acid [extracellular]
   Genes: ABCC2 or ABCB11 or ABCC3 or ABCC4
   Evidence: PMID 25210150, 26579438, 23506869 Closed in the default model.

4006. Isocholic acid transport via bicarbonate countertransport
   HCO3- [cytosol] + Isochenodeoxycholic acid; 3beta,7alpha,12alpha-Trihydroxy-5beta-cholanic acid [extracellular] → HCO3- [extracellular] + Isochenodeoxycholic acid; 3beta,7alpha,12alpha-Trihydroxy-5beta-cholanic acid [cytosol]
   Genes: SLCO1B3 or SLCO1B1 or SLC51A or SLC51B
   Evidence: PMID 25210150, 26579438 Closed in the default model.

4007. Isocholic acid transport via sodium cotransport
   2 Na+ [extracellular] + Isochenodeoxycholic acid; 3beta,7alpha,12alpha-Trihydroxy-5beta-cholanic acid [extracellular] → 2 Na+ [cytosol] + Isochenodeoxycholic acid; 3beta,7alpha,12alpha-Trihydroxy-5beta-cholanic acid [cytosol]
   Genes: SLC10A1 or SLC10A2
   Evidence: PMID 25210150, 26579438 Closed in the default model.

4008. Lithocholic acid 3-sulfate ABC bile acid transporter
   ATP [cytosol] + H2O [cytosol] + Lithocholic acid 3-sulfate [cytosol] → ADP [cytosol] + H+ [cytosol] + Pi [cytosol] + Lithocholic acid 3-sulfate [extracellular]
   Genes: ABCC2 or ABCC3 or ABCG2 or ABCC4
   Evidence: PMID 19131563, 25210150 Closed in the default model.

4009. Lithocholic acid 3-sulfate transport via bicarbonate countertransport
   HCO3- [cytosol] + Lithocholic acid 3-sulfate [extracellular] → HCO3- [extracellular] + Lithocholic acid 3-sulfate [cytosol]
   Genes: SLCO1B3 or SLCO1B1
   Evidence: PMID 19131563 Closed in the default model.

4010. Taurocholic acid 3-sulfate ABC bile acid transporter
   ATP [cytosol] + H2O [cytosol] + Taurocholic acid 3-sulfate [cytosol] → ADP [cytosol] + H+ [cytosol] + Pi [cytosol] + Taurocholic acid 3-sulfate [extracellular]
   Genes: ABCC2 or ABCC3 or ABCG2 or ABCC4
   Evidence: PMID 19131563, 25210150 Closed in the default model.

4011. Taurocholic acid 3-sulfate transport via bicarbonate countertransport
   HCO3- [cytosol] + Taurocholic acid 3-sulfate [extracellular] → HCO3- [extracellular] + Taurocholic acid 3-sulfate [cytosol]
   Genes: SLCO1B3 or SLCO1B1
   Evidence: PMID 19131563 Closed in the default model.

4012. Taurochenodeoxycholic acid 3-sulfate ABC bile acid transporter
   ATP [cytosol] + H2O [cytosol] + Taurochenodeoxycholic acid 3-sulfate [cytosol] → ADP [cytosol] + H+ [cytosol] + Pi [cytosol] + Taurochenodeoxycholic acid 3-sulfate [extracellular]
   Genes: ABCC2 or ABCC3 or ABCG2 or ABCC4
   Evidence: PMID 19131563, 25210150 Closed in the default model.

4013. Taurochenodeoxycholic acid 3-sulfate transport via bicarbonate countertransport
   HCO3- [cytosol] + Taurochenodeoxycholic acid 3-sulfate [extracellular] → HCO3- [extracellular] + Taurochenodeoxycholic acid 3-sulfate [cytosol]
   Genes: SLCO1B3 or SLCO1B1
   Evidence: PMID 19131563 Closed in the default model.

4014. Taurodeoxycholic acid 3-sulfate ABC bile acid transporter
   ATP [cytosol] + H2O [cytosol] + Taurodeoxycholic acid 3-sulfate [cytosol] → ADP [cytosol] + H+ [cytosol] + Pi [cytosol] + Taurodeoxycholic acid 3-sulfate [extracellular]
   Genes: ABCC2 or ABCC3 or ABCG2 or ABCC4
   Evidence: PMID 19131563, 25210150 Closed in the default model.

4015. Taurodeoxycholic acid 3-sulfate transport via bicarbonate countertransport
   HCO3- [cytosol] + Taurodeoxycholic acid 3-sulfate [extracellular] → HCO3- [extracellular] + Taurodeoxycholic acid 3-sulfate [cytosol]
   Genes: SLCO1B3 or SLCO1B1
   Evidence: PMID 19131563 Closed in the default model.

4016. taurohyocholic acid ABC bile acid transporter
   ATP [cytosol] + H2O [cytosol] + Taurohyocholic acid; N-(3alpha,6alpha,7alpha-Trihydroxy-5beta-cholan-24-oyl)taurine [cytosol] → ADP [cytosol] + H+ [cytosol] + Pi [cytosol] + Taurohyocholic acid; N-(3alpha,6alpha,7alpha-Trihydroxy-5beta-cholan-24-oyl)taurine [extracellular]
   Genes: ABCC2 or ABCB11 or ABCC3
   Evidence: PMID 25210150, 26579438 Closed in the default model.

4017. taurohyocholic acid transport via bicarbonate countertransport
   HCO3- [cytosol] + Taurohyocholic acid; N-(3alpha,6alpha,7alpha-Trihydroxy-5beta-cholan-24-oyl)taurine [extracellular] → HCO3- [extracellular] + Taurohyocholic acid; N-(3alpha,6alpha,7alpha-Trihydroxy-5beta-cholan-24-oyl)taurine [cytosol]
   Genes: SLCO1B3 or SLCO1B1 or SLC51A or SLC51B
   Evidence: PMID 25210150, 26579438 Closed in the default model.

4018. taurohyocholic acid transport via sodium cotransport
   2 Na+ [extracellular] + Taurohyocholic acid; N-(3alpha,6alpha,7alpha-Trihydroxy-5beta-cholan-24-oyl)taurine [extracellular] → 2 Na+ [cytosol] + Taurohyocholic acid; N-(3alpha,6alpha,7alpha-Trihydroxy-5beta-cholan-24-oyl)taurine [cytosol]
   Genes: SLC10A1 or SLC10A2
   Evidence: PMID 25210150, 26579438 Closed in the default model.

4019. Tauroursodeoxycholic acid 3-sulfate ABC bile acid transporter
   ATP [cytosol] + H2O [cytosol] + Tauroursodeoxycholic acid 3-sulfate [cytosol] → ADP [cytosol] + H+ [cytosol] + Pi [cytosol] + Tauroursodeoxycholic acid 3-sulfate [extracellular]
   Genes: ABCC2 or ABCC3 or ABCG2 or ABCC4
   Evidence: PMID 19131563, 25210150 Closed in the default model.

4020. Tauroursodeoxycholic acid 3-sulfate transport via bicarbonate countertransport
   HCO3- [cytosol] + Tauroursodeoxycholic acid 3-sulfate [extracellular] → HCO3- [extracellular] + Tauroursodeoxycholic acid 3-sulfate [cytosol]
   Genes: SLCO1B3 or SLCO1B1
   Evidence: PMID 19131563 Closed in the default model.

4021. Ursocholic acid ABC bile acid transporter
   ATP [cytosol] + H2O [cytosol] + Ursocholic acid; 3alpha,7beta,12alpha-Trihydroxy-5beta-cholan-24-oic acid; 3alpha,7beta,12alpha-Trihydroxy-5beta-cholanic acid; 7beta-Hydroxyisocholic acid; 7-Epicholic acid [cytosol] → ADP [cytosol] + H+ [cytosol] + Pi [cytosol] + Ursocholic acid; 3alpha,7beta,12alpha-Trihydroxy-5beta-cholan-24-oic acid; 3alpha,7beta,12alpha-Trihydroxy-5beta-cholanic acid; 7beta-Hydroxyisocholic acid; 7-Epicholic acid [extracellular]
   Genes: ABCC2 or ABCB11 or ABCC3 or ABCC4
   Evidence: PMID 25210150, 26579438, 23506869 Closed in the default model.

4022. Ursocholic acid transport via bicarbonate countertransport
   HCO3- [cytosol] + Ursocholic acid; 3alpha,7beta,12alpha-Trihydroxy-5beta-cholan-24-oic acid; 3alpha,7beta,12alpha-Trihydroxy-5beta-cholanic acid; 7beta-Hydroxyisocholic acid; 7-Epicholic acid [extracellular] → HCO3- [extracellular] + Ursocholic acid; 3alpha,7beta,12alpha-Trihydroxy-5beta-cholan-24-oic acid; 3alpha,7beta,12alpha-Trihydroxy-5beta-cholanic acid; 7beta-Hydroxyisocholic acid; 7-Epicholic acid [cytosol]
   Genes: SLCO1B3 or SLCO1B1 or SLC51A or SLC51B
   Evidence: PMID 25210150, 26579438 Closed in the default model.

4023. Ursocholic acid transport via sodium cotransport
   2 Na+ [extracellular] + Ursocholic acid; 3alpha,7beta,12alpha-Trihydroxy-5beta-cholan-24-oic acid; 3alpha,7beta,12alpha-Trihydroxy-5beta-cholanic acid; 7beta-Hydroxyisocholic acid; 7-Epicholic acid [extracellular] → 2 Na+ [cytosol] + Ursocholic acid; 3alpha,7beta,12alpha-Trihydroxy-5beta-cholan-24-oic acid; 3alpha,7beta,12alpha-Trihydroxy-5beta-cholanic acid; 7beta-Hydroxyisocholic acid; 7-Epicholic acid [cytosol]
   Genes: SLC10A1 or SLC10A2
   Evidence: PMID 25210150, 26579438 Closed in the default model.

4024. Ursodeoxycholic acid 3-sulfate ABC bile acid transporter
   ATP [cytosol] + H2O [cytosol] + Ursodeoxycholic acid 3-sulfate [cytosol] → ADP [cytosol] + H+ [cytosol] + Pi [cytosol] + Ursodeoxycholic acid 3-sulfate [extracellular]
   Genes: ABCC2 or ABCC3 or ABCG2 or ABCC4
   Evidence: PMID 19131563, 25210150

4025. Ursodeoxycholic acid 3-sulfate transport via bicarbonate countertransport
   HCO3- [cytosol] + Ursodeoxycholic acid 3-sulfate [extracellular] → HCO3- [extracellular] + Ursodeoxycholic acid 3-sulfate [cytosol]
   Genes: SLCO1B3 or SLCO1B1
   Evidence: PMID 19131563 Closed in the default model.

4026. MAR10082
   ATP [cytosol] + H2O [cytosol] + omega-muricholic acid [cytosol] → ADP [cytosol] + H+ [cytosol] + Pi [cytosol] + omega-muricholic acid [extracellular]
   Genes: ABCB11 or ABCC3
   Evidence: PMID 17404808, 19498215 Closed in the default model.

4027. MAR10118
   2 Na+ [extracellular] + omega-muricholic acid [extracellular] → 2 Na+ [cytosol] + omega-muricholic acid [cytosol]
   Genes: SLC10A1
   Evidence: PMID 17404808, 19498215 Closed in the default model.

4028. MAR10103
   ATP [cytosol] + H2O [cytosol] + hyocholic acid [cytosol] → ADP [cytosol] + H+ [cytosol] + Pi [cytosol] + hyocholic acid [extracellular]
   Genes: ABCB11 or ABCC3
   Evidence: PMID 17404808, 19498215 Closed in the default model.

4029. MAR10119
   2 Na+ [extracellular] + hyocholic acid [extracellular] → 2 Na+ [cytosol] + hyocholic acid [cytosol]
   Genes: SLC10A1
   Evidence: PMID 17404808, 19498215 Closed in the default model.

4030. MAR10110
   ATP [cytosol] + H2O [cytosol] + dehydrocholic acid [cytosol] → ADP [cytosol] + H+ [cytosol] + Pi [cytosol] + dehydrocholic acid [extracellular]
   Genes: ABCB11 or ABCC3
   Evidence: PMID 17404808, 19498215 Closed in the default model.

4031. MAR10120
   2 Na+ [extracellular] + dehydrocholic acid [extracellular] → 2 Na+ [cytosol] + dehydrocholic acid [cytosol]
   Genes: SLC10A1
   Evidence: PMID 17404808, 19498215 Closed in the default model.

4032. MAR10125
   ATP [cytosol] + H2O [cytosol] + tauro-hyodeoxycholic acid [cytosol] → ADP [cytosol] + H+ [cytosol] + Pi [cytosol] + tauro-hyodeoxycholic acid [extracellular]
   Genes: ABCB11 or ABCC3
   Evidence: PMID 17404808, 19498215 Closed in the default model.

4033. MAR10127
   2 Na+ [extracellular] + tauro-hyodeoxycholic acid [extracellular] → 2 Na+ [cytosol] + tauro-hyodeoxycholic acid [cytosol]
   Genes: SLC10A1
   Evidence: PMID 17404808, 19498215 Closed in the default model.

Boundary reactions, extracellular, both ways: lathosterol.